Pathway: One carbon pool by folate - Hydrogenobaculum sp. SN
KEGG pathway hys00670
Organism: Hydrogenobaculum sp. SN (Prokaryotes > Bacteria > Aquificota > Hydrogenobaculum)
Derived from the reference map by orthology, which does not show that the pathway is active here.
Class: Metabolism > Metabolism of cofactors and vitamins

C1-unit interconversion, prokaryotes (module M00140, partly present):
1. Tetrahydrofolate <=> 5,10-Methylenetetrahydrofolate. 5,10-Methylenetetrahydrofolate + Glycine + H2O <=> Tetrahydrofolate + L-Serine (R00945, EC 2.1.2.1). Catalysed by glycine hydroxymethyltransferase: HydSN_0498.
2. 5,10-Methylenetetrahydrofolate <=> 5,10-Methenyltetrahydrofolate. 5,10-Methylenetetrahydrofolate + NADP+ <=> 5,10-Methenyltetrahydrofolate + NADPH (R01220, EC 1.5.1.5). Catalysed by methylenetetrahydrofolate dehydrogenase (NADP+) / methenyltetrahydrofolate cyclohydrolase: HydSN_0912.
3. 5,10-Methenyltetrahydrofolate <=> 10-Formyltetrahydrofolate. 5,10-Methenyltetrahydrofolate + H2O <=> 10-Formyltetrahydrofolate + H+ (R01655, EC 3.5.4.9). Catalysed by methylenetetrahydrofolate dehydrogenase (NADP+) / methenyltetrahydrofolate cyclohydrolase: HydSN_0912.
4. 10-Formyltetrahydrofolate <=> Tetrahydrofolate. Reaction R00943. No gene is listed for this step.

Methionine degradation (module M00035, partly present):
1. L-Methionine => S-Adenosyl-L-methionine. Orthophosphate + Diphosphate + S-Adenosyl-L-methionine <=> ATP + L-Methionine + H2O (R00177, EC 2.5.1.6). Catalysed by S-adenosylmethionine synthetase: HydSN_0173, HydSN_0757.
2. S-Adenosyl-L-methionine => S-Adenosyl-L-homocysteine. Reaction R04858. No gene is listed for this step.
3. S-Adenosyl-L-homocysteine => L-Homocysteine. S-Adenosyl-L-homocysteine + H2O <=> Adenosine + L-Homocysteine (R00192, EC 3.13.2.1). Catalysed by adenosylhomocysteinase: HydSN_0523.
4. L-Serine + L-Homocysteine => L-Cystathionine. Reaction R01290. No gene is listed for this step.

Further reactions:
* 5,10-Methylenetetrahydrofolate <=> Tetrahydrofolate. 5,10-Methylenetetrahydrofolate + dUMP + NADPH + H+ <=> Tetrahydrofolate + dTMP + NADP+ (R06613, EC 2.1.1.148). Catalysed by thymidylate synthase (FAD): HydSN_0507.
* 5,10-Methylenetetrahydrofolate => 5-Methyltetrahydrofolate. 5-Methyltetrahydrofolate + NAD+ <=> 5,10-Methylenetetrahydrofolate + NADH + H+ (R07168, EC 1.5.1.54). Catalysed by methylenetetrahydrofolate reductase (NADH): HydSN_1554.
* Folinic acid => 5,10-Methenyltetrahydrofolate. ATP + Folinic acid + H+ <=> ADP + Orthophosphate + 5,10-Methenyltetrahydrofolate (R02301, EC 6.3.3.2). Catalysed by 5-formyltetrahydrofolate cyclo-ligase: HydSN_0893.
* 5,10-Methenyltetrahydrofolate => Tetrahydrofolate. 5'-Phosphoribosylglycinamide + 5,10-Methenyltetrahydrofolate + H2O <=> 5'-Phosphoribosyl-N-formylglycinamide + Tetrahydrofolate (R04326, EC 2.1.2.2). Catalysed by phosphoribosylglycinamide formyltransferase 1: HydSN_1279.
* 10-Formyltetrahydrofolate <=> Tetrahydrofolate. 10-Formyltetrahydrofolate + 5'-Phosphoribosylglycinamide <=> Tetrahydrofolate + 5'-Phosphoribosyl-N-formylglycinamide (R04325, EC 2.1.2.2). Catalysed by phosphoribosylglycinamide formyltransferase 1: HydSN_1279.
* 10-Formyltetrahydrofolate <=> Tetrahydrofolate. 10-Formyltetrahydrofolate + 1-(5'-Phosphoribosyl)-5-amino-4-imidazolecarboxamide <=> Tetrahydrofolate + 1-(5'-Phosphoribosyl)-5-formamido-4-imidazolecarboxamide (R04560, EC 2.1.2.3). Catalysed by phosphoribosylaminoimidazolecarboxamide formyltransferase / IMP cyclohydrolase: HydSN_0094.

Other genes on the map:
* HydSN_0339: pyruvate/2-oxoglutarate dehydrogenase complex, dihydrolipoamide dehydrogenase component [K00382; EC 1.8.1.4]
* HydSN_1258: pyruvate/2-oxoglutarate dehydrogenase complex, dihydrolipoamide dehydrogenase component [K00382; EC 1.8.1.4]
* HydSN_1095: glycine cleavage system H protein (lipoate-binding) [K02437]
* HydSN_1098: glycine cleavage system H protein (lipoate-binding) [K02437]
* HydSN_1382: glycine cleavage system H protein (lipoate-binding) [K02437]
